EaedisUSNM41457 (maureencarey/paradigm): Reactions with no subsystem
Organism: an organism or community that the file does not name
66 reactions and 25 genes.

reaction | equation | compartment | EC | gene rule | PMID
GRXR: Glutaredoxin reductase | Glutaredoxin (oxidized) + 2 Reduced glutathione -> Glutaredoxin (reduced) + Oxidized glutathione | cytosol | 1.8.4.2 | EDEG_01520-t26_1-p1 | -
4M2OPLOXRD: 4-Methyl-2-oxopentanoate:lipoamide oxidoreductase(decarboxylating and acceptor-2-methylpropanoylating) | 4-Methyl-2-oxopentanoate + H+ + Lipoamide -> S-(3-Methylbutanoyl)-dihydrolipoamide + CO2 | cytosol | 1.2.4.4 | EDEG_00762-t26_1-p1 | -
ALCDH_nadp_hic: Alcohol dehydrogenase (ethanol, NADP), chloroplast | Acetaldehyde + H+ + Nicotinamide adenine dinucleotide phosphate - reduced -> Ethanol + Nicotinamide adenine dinucleotide phosphate | cytosol | - | EDEG_00057-t26_1-p1 | -
FBAhc: Fructose-bisphosphate aldolase | Beta-D-Fructose 1,6-bisphosphate -> Dihydroxyacetone phosphate + Glyceraldehyde 3-phosphate | cytosol | - | EDEG_00078-t26_1-p1 | -
G3POc: Glycerol-3-phosphate oxidase | Dihydroxyacetone phosphate + Hydrogen peroxide -> Glycerol 3-phosphate + O2 | cytosol | - | EDEG_00460-t26_1-p1 | -
CDPDGPm_SCc: CDP diacylglycerol  serine O phosphatidyltransferae  yeast specific  mitochondrial | 0.01 CDPdiacylglycerol yeast specific + Glycerol 3-phosphate -> CMP + H+ + 0.01 Phosphatidylglycerophosphate yeast specific | cytosol | - | EDEG_03769-t26_1-p1 | -
FBA3hic: Sedoheptulose 1,7-bisphosphate D-glyceraldehyde-3-phosphate-lyase | Dihydroxyacetone phosphate + D-Erythrose 4-phosphate -> Sedoheptulose 1,7-bisphosphate | cytosol | - | EDEG_00078-t26_1-p1 | -
G3PD2_1c: Glycerol-3-phosphate dehydrogenase [NAD(P)] | Dihydroxyacetone phosphate + H+ + Nicotinamide adenine dinucleotide phosphate - reduced -> Glycerol 3-phosphate + Nicotinamide adenine dinucleotide phosphate | cytosol | - | EDEG_02000-t26_1-p1 | -
PDHam2hic: Pyruvate dehydrogenase (lipoamide), chloroplast irreversible | 2-(alpha-Hydroxyethyl)thiamine diphosphate + Lipoamide -> S-Acetyldihydrolipoamide + Thiamine diphosphate | cytosol | - | EDEG_00762-t26_1-p1 and EDEG_03380-t26_1-p1 | -
PDHam2mic: Pyruvate dehydrogenase (lipoamide), mitochondrial irreversible | 2-(alpha-Hydroxyethyl)thiamine diphosphate + Lipoamide -> S-Acetyldihydrolipoamide + Thiamine diphosphate | cytosol | - | (EDEG_00762-t26_1-p1 and EDEG_03380-t26_1-p1) or EDEG_00762-t26_1-p1 | -
ACACT5pc: Acetyl CoA C acyltransferase  decanoyl CoA   peroxisomal | 3-Oxododecanoyl-CoA + Coenzyme A -> Acetyl-CoA + Decanoyl-CoA (n-C10:0CoA) | cytosol | - | EDEG_03900-t26_1-p1 | -
ACCOAC_1c: Acetyl-CoA carboxylase (biotin-dependent) | Acetyl-CoA + Carboxybiotin-carboxyl-carrier protein + H+ -> Holo-[carboxylase] + Malonyl CoA C24H33N7O19P3S | cytosol | - | EDEG_01267-t26_1-p1 | -
BTNCc: Biotin carboxylase | ATP + Holo-[carboxylase] + Bicarbonate -> ADP + Carboxybiotin-carboxyl-carrier protein + H+ + Phosphate | cytosol | - | EDEG_01267-t26_1-p1 | -
RETINOLACACTc: Acetyl-CoA:retinol O-acyltransferase | Acetyl-CoA + All-trans-Retinol -> Coenzyme A + All-trans-Retinyl acetate | cytosol | - | EDEG_02849-t26_1-p1 | -
ACCOAhic: Acetyl-CoA carboxylase | Acetyl-CoA + ATP + Bicarbonate -> ADP + Malonyl CoA C24H33N7O19P3S + Phosphate | cytosol | - | EDEG_01267-t26_1-p1 | -
GLYATxc: Acetyl-CoA:glycine C-acetyltransferase | Acetyl-CoA + Glycine -> L-2-Amino-3-oxobutanoate + Coenzyme A + H+ | cytosol | - | EDEG_01971-t26_1-p1 | -
ACACT6pc: Acetyl CoA C acetyltransferase  dodecanoyl   peroxisomal | 3-Oxotetradecanoyl-CoA + Coenzyme A -> Acetyl-CoA + Dodecanoyl-CoA (n-C12:0CoA) | cytosol | - | EDEG_03900-t26_1-p1 | -
ACACT7pc: Acetyl CoA acyltransferase  tetradecanoyl CoA   peroxisomal | 3-Oxohexadecanoyl-CoA + Coenzyme A -> Acetyl-CoA + Tetradecanoyl-CoA (n-C14:0CoA) | cytosol | - | EDEG_03900-t26_1-p1 | -
PGKhc: Phosphoglycerate kinase, chloroplast | 3-Phospho-D-glyceroyl phosphate + ADP -> 3-Phospho-D-glycerate + ATP | cytosol | - | EDEG_00881-t26_1-p1 | -
PPACOALhc: Propanoate:CoA ligase (AMP-forming), chloroplast | ATP + Coenzyme A + Propionate (n-C3:0) -> AMP + H+ + Propanoyl-CoA + Diphosphate | cytosol | - | EDEG_01994-t26_1-p1 | -
DXHPScmc: Deoxyhypusine synthase  cytosolicmitochondrial | H2O + Ubiquinone 6 + Spermidine -> 1 3 Diaminopropane + 4-Aminobutanal + Ubiquinol 6 | cytosol | - | EDEG_00567-t26_1-p1 | -
CHYA2c: Alpha-carotene hydroxylase (alpha-cryptoxanthin forming) | Alpha-Carotene + H+ + Nicotinamide adenine dinucleotide phosphate - reduced + O2 -> Alpha-Cryptoxanthin + H2O + Nicotinamide adenine dinucleotide phosphate | cytosol | - | EDEG_01262-t26_1-p1 | -
ATGDmc: ATP:GDP phosphotransferase, mitochondria | ATP + GDP + H+ -> ADP + GTP | cytosol | - | EDEG_01884-t26_1-p1 | -
KATpc: KATp | 3-Oxoacyl-CoA + Coenzyme A -> Acetyl-CoA + Acyl-CoA | cytosol | - | EDEG_03900-t26_1-p1 | -
ACACT4pc: Acetyl CoA C acetyltransferase  octanoyl CoA   peroxisomal | 3-Oxodecanoyl-CoA + Coenzyme A -> Acetyl-CoA + Octanoyl-CoA (n-C8:0CoA) | cytosol | - | EDEG_03900-t26_1-p1 | -
FAO80pc: Fatty acid oxidation  octanoyl CoA   peroxisomal | 3 Coenzyme A + 3 H2O + 3 Nicotinamide adenine dinucleotide + 3 O2 + Octanoyl-CoA (n-C8:0CoA) -> 4 Acetyl-CoA + 3 Hydrogen peroxide + 3 H+ + 3 Nicotinamide adenine dinucleotide - reduced | cytosol | - | EDEG_03900-t26_1-p1 | -
ZHYc: Zeinoxanthin hydroxylase | H+ + Nicotinamide adenine dinucleotide phosphate - reduced + O2 + Zeinoxanthin -> H2O + Lutein + Nicotinamide adenine dinucleotide phosphate | cytosol | - | EDEG_01262-t26_1-p1 | -
MATmc: Methionine adenosyltransferase, mitochondria | ATP + H2O + L-Methionine -> S-Adenosyl-L-methionine + H+ + Phosphate + Diphosphate | cytosol | - | EDEG_00214-t26_1-p1 | -
OHPHM6nc: OHPHM6n | 2-Octaprenyl-6-hydroxyphenol (5 repeating units) + S-Adenosyl-L-methionine -> 2-Octaprenyl-6-methoxyphenol (5 repeating units) + S-Adenosyl-L-homocysteine + H+ | cytosol | - | EDEG_01216-t26_1-p1 | -
ATDGDmc: ATP:dGDP phosphotransferase, mitochondria | ATP + DGDP + H+ -> ADP + DGTP | cytosol | - | EDEG_01884-t26_1-p1 | -
FAO161p_evenc: Fatty acid oxidation | 7 Coenzyme A + 7 H2O + Hexadecenoyl-CoA (n-C16:1CoA) + 7 Nicotinamide adenine dinucleotide + Nicotinamide adenine dinucleotide phosphate - reduced + 7 O2 -> 8 Acetyl-CoA + 7 Hydrogen peroxide + 6 H+ + 7 Nicotinamide adenine dinucleotide - reduced + Nicotinamide adenine dinucleotide phosphate | cytosol | - | EDEG_03900-t26_1-p1 | -
IDPhc: Inorganic diphosphatase | H2O + Diphosphate -> 2 Phosphate | cytosol | - | EDEG_02631-t26_1-p1 | -
IDPmc: Inorganic pyrophosphatase | H2O + Diphosphate -> 2 Phosphate | cytosol | - | EDEG_02631-t26_1-p1 | -
FAO141p_evenc: Fatty acid oxidation | 6 Coenzyme A + 6 H2O + 6 Nicotinamide adenine dinucleotide + Nicotinamide adenine dinucleotide phosphate - reduced + 6 O2 + Tetradecenoyl-CoA (n-C14:1CoA) -> 7 Acetyl-CoA + 6 Hydrogen peroxide + 5 H+ + 6 Nicotinamide adenine dinucleotide - reduced + Nicotinamide adenine dinucleotide phosphate | cytosol | - | EDEG_03900-t26_1-p1 | -
FAO161p_oddc: Fatty acid oxidation | 7 Coenzyme A + 7 H2O + Hexadecenoyl-CoA (n-C16:1CoA) + 7 Nicotinamide adenine dinucleotide + 6 O2 -> 8 Acetyl-CoA + 6 Hydrogen peroxide + 7 H+ + 7 Nicotinamide adenine dinucleotide - reduced | cytosol | - | EDEG_03900-t26_1-p1 | -
CRETINOLPMTACTc: Palmitoyl-CoA:retinol O-acyltransferase (cis-retinol) | Palmitoyl-CoA (n-C16:0CoA) + 11-cis-Retinol -> Coenzyme A + 11-cis-Retinyl palmitate | cytosol | - | EDEG_02849-t26_1-p1 | -
FAO181p_evenc: Fatty acid oxidation | 8 Coenzyme A + 8 H2O + 8 Nicotinamide adenine dinucleotide + Nicotinamide adenine dinucleotide phosphate - reduced + 8 O2 + Octadecenoyl-CoA (n-C18:1CoA) -> 9 Acetyl-CoA + 8 Hydrogen peroxide + 7 H+ + 8 Nicotinamide adenine dinucleotide - reduced + Nicotinamide adenine dinucleotide phosphate | cytosol | - | EDEG_03900-t26_1-p1 | -
G12MT1gc: Glycolipid 1 2 alpha D mannosyltransferase  Golgi apparatus | GDP-D-mannose + alpha D mannosyl 2 beta D mannosyl diacetylchitobiosyldiphosphodolichol -> GDP + H+ + alpha D mannosyl 3 beta D mannosyl diacetylchitodiphosphodolichol | cytosol | - | EDEG_03075-t26_1-p1 | -
G12MT2gc: Glycolipid 1 2 alpha D mannosyltransferase  Golgi apparatus | GDP-D-mannose + alpha D mannosyl 3 beta D mannosyl diacetylchitodiphosphodolichol -> GDP + H+ + alpha D Mannosyl 4 beta D mannosyl diacetylchitobiosyldiphosphodolichol | cytosol | - | EDEG_03075-t26_1-p1 | -
FAO181p_oddc: Fatty acid oxidation | 8 Coenzyme A + 8 H2O + 8 Nicotinamide adenine dinucleotide + 7 O2 + Octadecenoyl-CoA (n-C18:1CoA) -> 9 Acetyl-CoA + 7 Hydrogen peroxide + 8 H+ + 8 Nicotinamide adenine dinucleotide - reduced | cytosol | - | EDEG_03900-t26_1-p1 | -
TRETINOLPMTACTc: Palmitoyl-CoA:retinol O-acyltransferase (trans-retinol) | Palmitoyl-CoA (n-C16:0CoA) + All-trans-Retinol -> Coenzyme A + All-trans-Retinyl palmitate | cytosol | - | EDEG_02849-t26_1-p1 | -
FAO182p_evenevenc: Fatty acid oxidation | 8 Coenzyme A + 8 H2O + 8 Nicotinamide adenine dinucleotide + 2 Nicotinamide adenine dinucleotide phosphate - reduced + 8 O2 + Octadecynoyl CoA n C182CoA -> 9 Acetyl-CoA + 8 Hydrogen peroxide + 6 H+ + 8 Nicotinamide adenine dinucleotide - reduced + 2 Nicotinamide adenine dinucleotide phosphate | cytosol | - | EDEG_03900-t26_1-p1 | -
FAO182p_evenoddc: Fatty acid oxidation | 8 Coenzyme A + 8 H2O + 8 Nicotinamide adenine dinucleotide + Nicotinamide adenine dinucleotide phosphate - reduced + 7 O2 + Octadecynoyl CoA n C182CoA -> 9 Acetyl-CoA + 7 Hydrogen peroxide + 7 H+ + 8 Nicotinamide adenine dinucleotide - reduced + Nicotinamide adenine dinucleotide phosphate | cytosol | - | EDEG_03900-t26_1-p1 | -
FAO141p_oddc: Fatty acid oxidation | 6 Coenzyme A + 6 H2O + 6 Nicotinamide adenine dinucleotide + 5 O2 + Tetradecenoyl-CoA (n-C14:1CoA) -> 7 Acetyl-CoA + 5 Hydrogen peroxide + 6 H+ + 6 Nicotinamide adenine dinucleotide - reduced | cytosol | - | EDEG_03900-t26_1-p1 | -
FAO182p_oddoddc: Fatty acid oxidation | 8 Coenzyme A + 8 H2O + 8 Nicotinamide adenine dinucleotide + 6 O2 + Octadecynoyl CoA n C182CoA -> 9 Acetyl-CoA + 6 Hydrogen peroxide + 8 H+ + 8 Nicotinamide adenine dinucleotide - reduced | cytosol | - | EDEG_03900-t26_1-p1 | -
GCLDHc: Glycolate dehydrogenase | Oxidized ferredoxin + Glycolate -> Reduced ferredoxin + Glyoxylate | cytosol | - | EDEG_03376-t26_1-p1 | -
ENLIPIDAt1exc: Phosphoethanolamine lipid IVa transport via vector periplasm to extracellular | Periplasmic lipid A binding protein + 1' Phosphoethanolamin lipidIVa -> 1' Phosphoethanolamin lipidIVa | extracellular space | - | EDEG_01063-t26_1-p1 | -
PAPA18111Z160hc: Phosphatidate phosphatase (18:1(11Z)/16:0) | H2O + 1-(11Z)-octadecenoyl,2-hexadecanoyl-sn-glycerol 3-phosphate -> 1,2-Diacyl-sn-glycerol (1-(11Z)-octadecenoyl,2-hexadecanoyl, 18:1(11Z)/16:0) + Phosphate | cytosol | - | EDEG_01321-t26_1-p1 | -
DOLPMMerc: Dolichyl phosphate mannose  protein mannosyltransferase  endoplasmic reticular | Dolichyl phosphate D mannose -> Dolichol phosphate C15H27O4P + H+ + Mannan | cytosol | - | (EDEG_05086-t26_1-p1 and EDEG_05086-t26_1-p1) or EDEG_05086-t26_1-p1 | -
ACACT3c: Hexanoyl-CoA:acetyl-CoA C-acyltransferase | 3-Oxooctanoyl-CoA + Coenzyme A -> Acetyl-CoA + Hexanoyl-CoA (n-C6:0CoA) | cytosol | - | EDEG_03900-t26_1-p1 | -
HEMEOMOmc: Heme O monooxygenase  mitochondrial | Heme O C49H56FeN4O5 + Nicotinamide adenine dinucleotide - reduced + O2 -> H2O + Heme A C49H55FeN4O6 + Nicotinamide adenine dinucleotide | cytosol | - | EDEG_03376-t26_1-p1 | -
ACACT9pc: Acetyl CoA acyltransferase  tetracosanoyl CoA   peroxisomal | 3 Oxohexacosyl CoA + Coenzyme A -> Acetyl-CoA + Tetracosanoyl CoA n C240CoA | cytosol | - | EDEG_03900-t26_1-p1 | -
FAO240pc: Fatty acid oxidation  tetradecansoyl CoA   peroxisomal | 3 Coenzyme A + 3 H2O + 3 Nicotinamide adenine dinucleotide + 3 O2 + Tetracosanoyl CoA n C240CoA -> 3 Acetyl-CoA + 3 Hydrogen peroxide + 3 H+ + 3 Nicotinamide adenine dinucleotide - reduced + Stearoyl-CoA (n-C18:0CoA) | cytosol | - | EDEG_03900-t26_1-p1 | -
FBAfc: Fructose-bisphosphate aldolase, flagellar | Beta-D-Fructose 1,6-bisphosphate -> Dihydroxyacetone phosphate + Glyceraldehyde 3-phosphate | cytosol | - | EDEG_00078-t26_1-p1 | -
ACACT2c: Butanoyl-CoA:acetyl-CoA C-butanoyltransferase | 3-Oxohexanoyl-CoA + Coenzyme A -> Acetyl-CoA + Butanoyl-CoA | cytosol | - | EDEG_03900-t26_1-p1 | -
FBAmc: Fructose-bisphosphate aldolase, mitochondria | Beta-D-Fructose 1,6-bisphosphate -> Dihydroxyacetone phosphate + Glyceraldehyde 3-phosphate | cytosol | - | EDEG_00078-t26_1-p1 | -
generic_biomass | 0.1364 L-Alanine + 0.1349 L-Arginine + 0.6245 L-Asparagine + 0.2994 L-Aspartate + 60.01 ATP + 0.0674 L-Cysteine + 0.1353 L-Glutamine + 0.3505 L-Glutamate + 0.1827 Glycine + 0.1063 L-Histidine + 0.3566 L-Isoleucine + 0.3405 L-Leucine + 0.5124 L-Lysine + 0.1019 L-Methionine + 0.1823 L-Phenylalanine + 0.1085 L-Proline + 0.3055 L-Serine + 0.2045 L-Threonine + 0.02095 L-Tryptophan + 0.1379 L-Tyrosine + 0.203 L-Valine -> 59.81 ADP + biomass + 59.81 H+ + 59.806 Phosphate | cytosol | - | - | -
protein_biomass: protein aggregate reaction for biomass | 0.1364 L-Alanyl-tRNA(Ala) + 0.1349 L-Arginyl-tRNA(Arg) + 0.6245 L-Asparaginyl-tRNA(Asn) + 0.2994 L-Aspartyl-tRNA(Asp) + 0.0674 L-Cysteinyl-tRNA(Cys) + 0.1 N Formylmethionyl tRNA + 0.1353 L-Glutaminyl-tRNA(Gln) + 0.3505 L-Glutamyl-tRNA(Glu) + 0.1827 Glycyl-tRNA(Gly) + 0.1063 L-Histidyl-tRNA(His) + 0.3566 L-Isoleucyl-tRNA(Ile) + 0.3405 L-Leucyl-tRNA(Leu) + 0.5124 L-Lysine-tRNA (Lys) + 0.1019 L-Methionyl-tRNA (Met) + 0.1823 L-Phenylalanyl-tRNA(Phe) + 0.1085 L-Prolyl-tRNA(Pro) + 0.3055 L-Seryl-tRNA(Ser) + 0.2045 L-Threonyl-tRNA(Thr) + 0.02095 L-Tryptophanyl-tRNA(Trp) + 0.1379 L-Tyrosyl-tRNA(Tyr) + 0.203 L-Valyl-tRNA(Val) -> protein | cytosol | - | - | -
dgl_prod2 | 1 2 Diacyl sn glycerol didodecanoyl n C120 -> diacyl - phosphatidylglycerol (total) | cytosol | - | - | -
lipid_biomass: lipid aggregate reaction for biomass | 0.2 acyl - phosphatidylglycerol (total) + 4 diacyl - phosphatidylglycerol (total) + 35 Phosphatidylcholine (total) + 18 Phosphatidylethanolamine (total) + 1.5 Phosphatidylglycerol (total) + 4.25 Phosphatidylinositol (total) + 0.519 holesterol + 14 Sphingomyelin (generic) + 1.5 triacylglycerols (total) -> lipid | cytosol | - | - | -
dgl_prod8 | 1 2 Diacyl sn glycerol dioctadec 11 enoyl n C181 -> diacyl - phosphatidylglycerol (total) | cytosol | - | - | -
dgl_prod4 | 1 2 Diacyl sn glycerol ditetradec 7 enoyl n C141 -> diacyl - phosphatidylglycerol (total) | cytosol | - | - | -
dgl_prod3 | 1 2 Diacyl sn glycerol ditetradecanoyl n C140 -> diacyl - phosphatidylglycerol (total) | cytosol | - | - | -
dgl_prod6 | 1 2 Diacyl sn glycerol dihexadec 9 enoyl n C161 -> diacyl - phosphatidylglycerol (total) | cytosol | - | - | -
dgl_prod7 | 1 2 Diacyl sn glycerol dioctadecanoyl n C180 -> diacyl - phosphatidylglycerol (total) | cytosol | - | - | -
dgl_prod1 | diacylglycerols (total) -> diacyl - phosphatidylglycerol (total) | cytosol | - | - | -